Pyrimidine metabolism in an organism or community that the file does not name
Subsystem of Automatically generated model for Zebrafish-Full-dko - Zebrafish-Full-dko (SimonLammmm/ad-pd-retinoid), a genome-scale metabolic model of an organism or community that the file does not name. It holds 22 reactions.
The model file names no subsystems; reactions are grouped by the subsystem or pathway that their identifiers have in BiGG, VMH, KEGG or MetaCyc, so a group may be only a fragment of its pathway.

1. ATP:UDP phosphotransferase [nuclear membrane], EC 2.7.4.6
   ATP + UDP <-> ADP + UTP  (cytoplasm)

2. UTP:cytidine 5'-phosphotransferase [cytosol], EC 2.7.1.48
   UTP + Cytidine -> UDP + CMP  (cytoplasm)

3. Uridine triphosphate pyrophosphohydrolase [cytosol], EC 3.6.1.19
   H2O + UTP -> Diphosphate + UMP  (cytoplasm)

4. ATP:UDP phosphotransferase [mitochondrial inner membrane], EC 2.7.4.6
   ATP + UDP <-> ADP + UTP  (mitochondrial matrix)

5. GTP:cytidine 5'-phosphotransferase [cytosol], EC 2.7.1.48
   GTP + Cytidine -> GDP + CMP  (cytoplasm)

6. CTP phosphohydrolase [plasma membrane], EC 3.6.1.5
   H2O + CTP -> Phosphate + CDP  (extracellular space)

7. CDP phosphohydrolase [plasma membrane], EC 3.6.1.5
   H2O + CDP -> Phosphate + CMP  (extracellular space)

8. ATP:CDP phosphotransferase [nuclear membrane], EC 2.7.4.6
   ATP + CDP <-> ADP + CTP  (cytoplasm)

9. ATP:CDP phosphotransferase [mitochondrial inner membrane], EC 2.7.4.6
   ATP + CDP <-> ADP + CTP  (mitochondrial matrix)

10. ITP:uridine 5'-phosphotransferase [cytosol], EC 2.7.1.48
   ITP + Uridine -> IDP + UMP  (cytoplasm)

11. ATP:thymidine 5'-phosphotransferase [mitochondria], EC 2.7.1.21
   ATP + Thymidine -> ADP + DTMP  (mitochondrial matrix)

12. (S)-dihydroorotate:quinone oxidoreductase [cytosol], EC 1.3.5.2
   (S)-Dihydroorotate [cytoplasm] + Ubiquinone [mitochondrial matrix] -> Orotate [cytoplasm] + Ubiquinol [mitochondrial matrix]

13. ATP:dTDP phosphotransferase [nuclear membrane], EC 2.7.4.6
   ATP + DTDP <-> ADP + DTTP  (cytoplasm)

14. ATP:dTDP phosphotransferase [mitochondrial inner membrane], EC 2.7.4.6
   ATP + DTDP <-> ADP + DTTP  (mitochondrial matrix)

15. dTTP nucleotidohydrolase [plasma membrane], EC 3.6.1.5
   H2O + DTTP -> Phosphate + DTDP  (extracellular space)

16. dTDP phosphohydrolase [plasma membrane], EC 3.6.1.5
   H2O + DTDP -> Phosphate + DTMP  (extracellular space)

17. Thymidylate 5'-phosphohydrolase [plasma membrane], EC 3.1.3.5
   H2O + DTMP -> Phosphate + Thymidine  (extracellular space)

18. ATP:deoxyuridine 5'-phosphotransferase [mitochondria], EC 2.7.1.21
   ATP + Deoxyuridine -> ADP + DUMP  (mitochondrial matrix)

19. ATP:dCDP phosphotransferase [nuclear membrane], EC 2.7.4.6
   ATP + DCDP <-> ADP + DCTP  (cytoplasm)

20. ATP:dCDP phosphotransferase [mitochondrial inner membrane], EC 2.7.4.6
   ATP + DCDP <-> ADP + DCTP  (mitochondrial matrix)

21. ATP:dUDP phosphotransferase [nuclear membrane], EC 2.7.4.6
   ATP + DUDP <-> ADP + DUTP  (cytoplasm)

22. ATP:dUDP phosphotransferase [mitochondrial inner membrane], EC 2.7.4.6
   ATP + DUDP <-> ADP + DUTP  (mitochondrial matrix)